Path2Models BMID000000141364: Thiamine metabolism
Organism: Corynebacterium diphtheriae (strain 31A)
11 reactions and 11 genes.
The model assigns no subsystems; reactions are grouped by the KEGG pathway of their KEGG reaction, so a group may be only a fragment of its pathway. Arrows are two-way because the pipeline did not curate directions.

1. glycine oxidase (MNXR17317_i), EC 1.4.3.19
   2-iminoacetate <-> glycine  (intracellular)
   Genes: CD31A_0030

2. L-cysteine:[ThiI] sulfurtransferase (MNXR48815_i), EC 2.8.1.7
   L-cysteine zwitterion + [Enzyme]-cysteine <-> L-alanine zwitterion + [Enzyme]-S-sulfanylcysteine  (intracellular)
   Genes: CD31A_1081 or CD31A_1302

3. ATP:4-amino-2-methyl-5-phosphomethylpyrimidine phosphotransferase (MNXR55840_i), EC 2.7.4.7
   2-Methyl-4-amino-5-hydroxymethylpyrimidine diphosphate + ADP <-> ATP + 4-amino-2-methyl-5-phosphonatomethylpyrimidine(2-)  (intracellular)
   Genes: CD31A_0034

4. ATP:4-amino-5-hydroxymethyl-2-methylpyrimidine 5-phosphotransferase (MNXR2985_i), EC 2.7.1.49
   H(+) + ADP + 4-amino-2-methyl-5-phosphonatomethylpyrimidine(2-) <-> ATP + 4-amino-5-hydroxymethyl-2-methylpyrimidine  (intracellular)
   Genes: CD31A_0034

5. R03472 (MNXR15334_i)
   4-amino-5-hydroxymethyl-2-methylpyrimidine <-> 5-amino-1-(5-phosphonato-D-ribosyl)imidazol-3-ium  (intracellular)
   Genes: CD31A_0028

6. 2-methyl-4-amino-5-hydroxymethylpyrimidine-diphosphate:4-methyl-5-(2-phosphoethyl)-thiazole 2-methyl-4-aminopyridine-5-methenyltransferase (MNXR55960_i), EC 2.5.1.3
   H(+) + 2-Methyl-4-amino-5-hydroxymethylpyrimidine diphosphate + 4-methyl-5-(2-phosphonatooxyethyl)thiazole(2-) <-> diphosphate(3-) + thiamine(1+) monophosphate(2-)  (intracellular)
   Genes: CD31A_0029 or MetaCyc_GH9X_34_MONOMER

7. ATP:thiamin-phosphate phosphotransferase (MNXR55959_i), EC 2.7.4.16
   ATP + thiamine(1+) monophosphate(2-) <-> ADP + Thiamine diphosphate  (intracellular)
   Genes: CD31A_1145 or MetaCyc_GH9X_1170_MONOMER

8. Thiamin diphosphate phosphohydrolase (MNXR55934_i), EC 3.6.1.15
   H2O + Thiamine diphosphate <-> H(+) + thiamine(1+) monophosphate(2-) + phosphate  (intracellular)
   Genes: CD31A_1145

9. 1-Deoxy-D-xylulose-5-phosphate pyruvate-lyase (carboxylating) (MNXR1819_i), EC 2.2.1.7
   H(+) + pyruvate + D-glyceraldehyde 3-phosphate <-> CO(2) + 1-deoxy-D-xylulose 5-phosphate(2-)  (intracellular)
   Genes: CD31A_1414 or MetaCyc_GH9X_1449_MONOMER

10. ATP:4-methyl-5-(2-hydroxyethyl)-thiazole 2-phosphotransferase (MNXR2946_i), EC 2.7.1.50
   H(+) + ADP + 4-methyl-5-(2-phosphonatooxyethyl)thiazole(2-) <-> ATP + 5-(2-hydroxyethyl)-4-methylthiazole  (intracellular)
   Genes: MetaCyc_GH9X_34_MONOMER

11. 2-(2-carboxy-4-methylthiazol-5-yl)ethyl phosphate isomerase (MNXR19154_i), EC 5.3.99.10
   2-(2-carboxy-4-methylthiazol-5-yl)ethyl phosphate <-> (R,Z)- 2-(2-carboxy-4-methylthiazol-5(2H)-ylidene)ethyl phosphate  (intracellular)

Genes: CD31A_1145, MetaCyc_GH9X_1170_MONOMER, CD31A_0030, CD31A_1081, CD31A_1302, CD31A_0028, CD31A_0034, CD31A_0029, MetaCyc_GH9X_34_MONOMER, CD31A_1414, MetaCyc_GH9X_1449_MONOMER